output_orthofinder_from_UTI89 (PaulineGHG/aucomana): L-ascorbate degradation II (bacterial, aerobic)
Organism: an organism or community that the file does not name
3 reactions and 5 genes.

1. putative hexulose-6-phosphate isomerase (LXULRU5P-RXN)
   L-xylulose 5-phosphate => L-ribulose 5-phosphate  (cytosol)
   Genes: (ECIAI1_3749) or (ECIAI1_4430)

2. L-ribulose-5-phosphate 4-epimerase (RIBULPEPIM-RXN)
   L-ribulose 5-phosphate <=> D-xylulose 5-phosphate  (cytosol)
   Genes: (ECIAI1_4431) or (ECIAI1_0061)

3. cryptic L-xylulose kinase (RXN0-704)
   3-dehydro-L-gulonate + ATP => H+ + 3-dehydro-L-gulonate 6-phosphate + ADP  (cytosol)
   Genes: ECIAI1_3747

Genes: ECIAI1_3749, ECIAI1_4430, ECIAI1_4431, ECIAI1_0061, ECIAI1_3747